Ubiquinone Biosynthesis in Saccharomyces cerevisiae S288C
Subsystem of Results_151012_ethanol_0.25_iMM904_NADcorrected_1127_FTHFLm_g_m_n_c (tlawrence3/Tasmanian-Devil), a genome-scale metabolic model of Saccharomyces cerevisiae S288C. It holds 5 reactions.
The model file names no subsystems; reactions are grouped by the subsystem or pathway that their identifiers have in BiGG, VMH, KEGG or MetaCyc, so a group may be only a fragment of its pathway.

reaction | equation | compartment | EC | gene rule | PMID
R_34HPLFM: 3  4 hydroxyphenyl  lactate formation | 3 4 Hydroxyphenyl pyruvate -> 3 4 Hydroxyphenyl lactate | mitochondrion | 1.1.1.222, 1.1.1.237 | - | -
R_T4HCINNMFM: 4 hydroxycinnamate formation | 3 4 Hydroxyphenyl lactate -> trans 4 Hydroxycinnamate | mitochondrion | 4.2.1.- | - | -
R_COUCOAFm: P coumaroyl CoA formation | trans 4 Hydroxycinnamate + Coenzyme_A -> p coumaroyl CoA | mitochondrion | 6.2.1.12 | - | -
R_4HBZCOAFm: 4 hydroxybenzoyl CoA formation | Coenzyme_A + p coumaroyl CoA -> 4 hydroxybenoyl CoA + Acetyl_CoA | mitochondrion | - | - | -
R_4HBZFm: 4 hydroxybenzoate formation | 4 hydroxybenoyl CoA -> 4_Hydroxybenzoate + Coenzyme_A | mitochondrion | 3.1.2.23 | - | -